Organism: Homo sapiens
Category: Metabolic

Description
A triglyceride (TG, triacylglycerol, TAG, or triacylglyceride) is an ester derived from glycerol and three fatty acids. Triglycerides are the main constituents of body fat in humans and other animals, as well as vegetable fat. They are also present in the blood to enable the bidirectional transference of adipose fat and blood glucose from the liver, and are a major component of human skin oils. (Wikipedia) De novo biosynthesis of triglycerides is also known as the phosphatidic acid pathway, and it is mainly associated with the liver and adipose tissue. All membrane-localized enzymes are coloured dark green in the image. First, dihydroxyacetone phosphate (or glycerone phosphate) from glycolysis is used by the cytosolic enzyme glycerol-3-phosphate dehydrogenase [NAD(+)] to synthesize sn-glycerol 3-phosphate. Second, the mitochondrial outer membrane enzyme glycerol-3-phosphate acyltransferase esterifies an acyl-group to the sn-1 position of sn-glycerol 3-phosphate to form 1-acyl-sn-glycerol 3-phosphate (lysophosphatidic acid or LPA). The next three steps are localized to the endoplasmic reticulum membrane. The enzyme 1-acyl-sn-glycerol-3-phosphate acyltransferase converts LPA into phosphatidic acid (1,2-diacyl-sn-glycerol 3-phosphate) by esterifying an acyl-group to the sn-2 position of the glycerol backbone. Next, magnesium-dependent phosphatidate phosphatase catalyzes the conversion of phosphatidic acid into diacylglycerol. Last, the enzyme diacylglycerol O-acyltransferase synthesizes triacylglycerol from diacylglycerol and a fatty acyl-CoA.

Reactions and transport
1. NADH + Dihydroxyacetone phosphate + Hydrogen Ion => NAD + Glycerol 3-phosphate; catalysed by Glycerol-3-phosphate dehydrogenase [NAD(+)], cytoplasmic (GPD1)
2. Docosadienoyl-CoA + Glycerol 3-phosphate => Coenzyme A + LPA(22:2(13Z,16Z)/0:0); catalysed by Glycerol-3-phosphate acyltransferase 1, mitochondrial (GPAM)
3. alpha-Linolenoyl-CoA + LPA(22:2(13Z,16Z)/0:0) => Coenzyme A + PA(22:2(13Z,16Z)/18:3(9Z,12Z,15Z)); catalysed by 1-acyl-sn-glycerol-3-phosphate acyltransferase alpha (AGPAT1)
4. Water + PA(22:2(13Z,16Z)/18:3(9Z,12Z,15Z)) => DG(22:2(13Z,16Z)/18:3(9Z,12Z,15Z)/0:0) + Phosphate; catalysed by Phosphatidate phosphatase LPIN1 (LPIN1)
5. DG(22:2(13Z,16Z)/18:3(9Z,12Z,15Z)/0:0) + Adrenoyl-CoA => Coenzyme A + TG(22:2(13Z,16Z)/18:3(9Z,12Z,15Z)/22:4(7Z,10Z,13Z,16Z)); catalysed by Diacylglycerol O-acyltransferase 1 (DGAT1)

Linked pathways
Glycolysis via Dihydroxyacetone phosphate

Proteins
Glycerol-3-phosphate acyltransferase 1, mitochondrial (GPAM, Q9HCL2); Glycerol-3-phosphate dehydrogenase [NAD(+)], cytoplasmic (GPD1, P21695); 1-acyl-sn-glycerol-3-phosphate acyltransferase alpha (AGPAT1, Q99943); Diacylglycerol O-acyltransferase 1 (DGAT1, O75907); Phosphatidate phosphatase LPIN1 (LPIN1, Q14693)

Metabolites
Adrenoyl-CoA; Coenzyme A; DG(22:2(13Z,16Z)/18:3(9Z,12Z,15Z)/0:0); Dihydroxyacetone phosphate; Docosadienoyl-CoA; Glycerol 3-phosphate; Hydrogen Ion; LPA(22:2(13Z,16Z)/0:0); NAD; NADH; PA(22:2(13Z,16Z)/18:3(9Z,12Z,15Z)); Phosphate; TG(22:2(13Z,16Z)/18:3(9Z,12Z,15Z)/22:4(7Z,10Z,13Z,16Z)); Water; alpha-Linolenoyl-CoA

References
PMID 18238778, PMID 21873652, PMID 16214399, PMID 8944226, PMID 24549054, PMID 7772607, PMID 14702039, PMID 17974005

Pathway: De Novo Triacylglycerol Biosynthesis TG(22:2(13Z,16Z)/18:3(9Z,12Z,15Z)/22:4(7Z,10Z,13Z,16Z)) (SMP0025166, PW026041)